One subsystem of SRR9275086.asm1 (Gibbons-Lab/2021_microbiome_course_data), a genome-scale metabolic model of an organism or community that the file does not name: 6 reactions and 4 genes.
The model file names no subsystems; reactions are grouped by the subsystem or pathway that their identifiers have in BiGG, VMH, KEGG or MetaCyc, so a group may be only a fragment of its pathway.

reaction | equation | compartment | EC | gene rule | PMID
CELBt2 | Cellobiose [extracellular space] + H+ [extracellular space] → Cellobiose [cytosol] + H+ [cytosol] | several | - | k141_43_4 | -
GALt2_3 | Beta D-Galactose [extracellular space] + H+ [extracellular space] → Beta D-Galactose [cytosol] + H+ [cytosol] | several | - | k141_43_4 | -
GLCAt2 | Alpha D-glucose [extracellular space] + H+ [extracellular space] → Alpha D-glucose [cytosol] + H+ [cytosol] | several | - | k141_43_4 | -
NAt6 | H+ [extracellular space] + Sodium [extracellular space] → H+ [cytosol] + Sodium [cytosol] | several | - | k141_47_120 | -
D sorbitol transport in via proton symport | H+ [extracellular space] + D-Sorbitol [extracellular space] → H+ [cytosol] + D-Sorbitol [cytosol] | several | - | k141_43_14 or k141_43_4 | -
XANt3 | Uracil [extracellular space] + Xanthine [extracellular space] → Uracil [cytosol] + Xanthine [cytosol] | several | - | k141_47_287 | -

Subsystem: Secondary transporters